Pathway: Degradation of aromatic compounds - Serratia inhibens
KEGG pathway sply01220
Organism: Serratia inhibens (Prokaryotes > Bacteria > Enterobacteria > Serratia)
The steps and any description are KEGG's general ones. This genome's genes are matched to them by orthology.
Class: Pathway map

Homoprotocatechuate degradation, homoprotocatechuate => 2-oxohept-3-enedioate (module M00533, partly present):
Step 1: 3,4-Dihydroxyphenylacetate => 2-Hydroxy-5-carboxymethylmuconate semialdehyde. Reaction R03303. No gene is listed for this step.
Step 2: 2-Hydroxy-5-carboxymethylmuconate semialdehyde => 5-Carboxymethyl-2-hydroxymuconate. 2-Hydroxy-5-carboxymethylmuconate semialdehyde + NAD+ + H2O <=> 5-Carboxymethyl-2-hydroxymuconate + NADH + H+ (R04418, EC 1.2.1.60). Catalysed by 5-carboxymethyl-2-hydroxymuconic-semialdehyde dehydrogenase: betB_1 (Q5A_002605), xylG_2 (Q5A_021800).
Step 3: 5-Carboxymethyl-2-hydroxymuconate <=> 5-Carboxy-2-oxohept-3-enedioate (R04379, EC 5.3.3.10). Catalysed by 5-carboxymethyl-2-hydroxymuconate isomerase: hpcD (Q5A_002615).
Step 4: 5-Carboxy-2-oxohept-3-enedioate => 2-Hydroxyhepta-2,4-dienedioate. 5-Carboxy-2-oxohept-3-enedioate <=> 2-Hydroxyhepta-2,4-dienedioate + CO2 (R04380, EC 4.1.1.68). Catalysed by 5-oxopent-3-ene-1,2,5-tricarboxylate decarboxylase / 2-hydroxyhepta-2,4-diene-1,7-dioate isomerase: hpcE_1 (Q5A_002595), hpcE_2 (Q5A_002600).
Step 5: 2-Hydroxyhepta-2,4-dienedioate => 2-Oxohept-3-enedioate. 2-Oxohept-3-enedioate <=> 2-Hydroxyhepta-2,4-dienedioate (R04134, EC 5.3.3.-). Catalysed by 5-oxopent-3-ene-1,2,5-tricarboxylate decarboxylase / 2-hydroxyhepta-2,4-diene-1,7-dioate isomerase: hpcE_1, hpcE_2.

Further reactions:
  2-Hydroxymuconate <=> gamma-Oxalocrotonate (R03966, EC 5.3.2.6). Catalysed by 4-oxalocrotonate tautomerase: Q5A_016400, Q5A_024640.
  Acetaldehyde => Acetyl-CoA. Acetaldehyde + CoA + NAD+ <=> Acetyl-CoA + NADH + H+ (R00228, EC 1.2.1.10). Catalysed by acetaldehyde dehydrogenase / alcohol dehydrogenase: adhE (Q5A_014100).
  2-Hydroxy-5-methyl-cis,cis-muconate <=> 2-Oxo-5-methyl-cis-muconate (R05389, EC 5.3.2.6). Catalysed by 4-oxalocrotonate tautomerase: Q5A_016400, Q5A_024640.
  trans-Cinnamate => cis-3-(3-Carboxyethenyl)-3,5-cyclohexadiene-1,2-diol. trans-Cinnamate + Oxygen + NADH + H+ <=> cis-3-(3-Carboxyethenyl)-3,5-cyclohexadiene-1,2-diol + NAD+ (R06783, EC 1.14.12.19). Catalysed by 3-phenylpropionate/trans-cinnamate dioxygenase ferredoxin reductase component: thcD (Q5A_021000).
  2-Oxo-2,3-dihydrofuran-5-acetate => 3-Oxoadipate. 2-Oxo-2,3-dihydrofuran-5-acetate + H2O <=> 3-Oxoadipate (R02991, EC 3.1.1.24). Catalysed by 3-oxoadipate enol-lactonase: catD_1 (Q5A_015805), catD_2 (Q5A_016690).
  3,4-Dihydroxybenzoate => 3-Carboxy-cis,cis-muconate. 3,4-Dihydroxybenzoate + Oxygen <=> 3-Carboxy-cis,cis-muconate (R01631, EC 1.13.11.3). Catalysed by protocatechuate 3,4-dioxygenase, alpha subunit: pcaG (Q5A_012990); protocatechuate 3,4-dioxygenase, beta subunit: pcaH (Q5A_012985).
  3-Carboxy-cis,cis-muconate => 2-Carboxy-2,5-dihydro-5-oxofuran-2-acetate. 2-Carboxy-2,5-dihydro-5-oxofuran-2-acetate <=> 3-Carboxy-cis,cis-muconate (R03307, EC 5.5.1.2). Catalysed by 3-carboxy-cis,cis-muconate cycloisomerase: pcaB (Q5A_013005).
  2-Carboxy-2,5-dihydro-5-oxofuran-2-acetate => 2-Oxo-2,3-dihydrofuran-5-acetate. 2-Carboxy-2,5-dihydro-5-oxofuran-2-acetate <=> 2-Oxo-2,3-dihydrofuran-5-acetate + CO2 (R03470, EC 4.1.1.44). Catalysed by 4-carboxymuconolactone decarboxylase: Q5A_007350, Q5A_013000, Q5A_016800, Q5A_019515.
  4-Hydroxybenzoate => 3,4-Dihydroxybenzoate. 4-Hydroxybenzoate + Oxygen + NADPH + H+ <=> 3,4-Dihydroxybenzoate + NADP+ + H2O (R01298, EC 1.14.13.2). Catalysed by p-hydroxybenzoate 3-monooxygenase: pobA (Q5A_013010).
  Phenol => 4-Hydroxybenzoate. 4-Hydroxybenzoate <=> Phenol + CO2 (R01238, EC 4.1.1.61). Catalysed by vanillate/4-hydroxybenzoate decarboxylase subunit C: bsdC (Q5A_002535); flavin prenyltransferase: ubiX (Q5A_017605); vanillate/4-hydroxybenzoate decarboxylase subunit D: bsdD (Q5A_002540).
  epsilon-Caprolactone => 6-Hydroxyhexanoic acid. epsilon-Caprolactone + H2O <=> 6-Hydroxyhexanoic acid (R03751, EC 3.1.1.17). Catalysed by gluconolactonase: gnl (Q5A_020875).
  4-Hydroxyphenylacetate => 3,4-Dihydroxyphenylacetate. 4-Hydroxyphenylacetate + Oxygen + NADH + H+ <=> 3,4-Dihydroxyphenylacetate + NAD+ + H2O (R02698, EC 1.14.14.9). Catalysed by 4-hydroxyphenylacetate 3-monooxygenase: hpaB (Q5A_002640); flavin reductase (NADH): hpaC (Q5A_002645).
  Phenylpropanoate => cis-3-(Carboxy-ethyl)-3,5-cyclo-hexadiene-1,2-diol. Phenylpropanoate + Oxygen + NADH + H+ <=> cis-3-(Carboxy-ethyl)-3,5-cyclo-hexadiene-1,2-diol + NAD+ (R06782, EC 1.14.12.19). Catalysed by 3-phenylpropionate/trans-cinnamate dioxygenase ferredoxin reductase component: thcD.
  1-Hydroxymethylnaphthalene => 1-Naphthaldehyde. 1-Hydroxymethylnaphthalene + NAD+ <=> 1-Naphthaldehyde + NADH + H+ (R06917, EC 1.1.1.1). Catalysed by S-(hydroxymethyl)glutathione dehydrogenase / alcohol dehydrogenase: frmA (Q5A_007725); acetaldehyde dehydrogenase / alcohol dehydrogenase: adhE; alcohol dehydrogenase, propanol-preferring: adhT_1 (Q5A_012535).
  (2-Naphthyl)methanol => 2-Naphthaldehyde. (2-Naphthyl)methanol + NAD+ <=> 2-Naphthaldehyde + NADH + H+ (R06927, EC 1.1.1.1). Catalysed by S-(hydroxymethyl)glutathione dehydrogenase / alcohol dehydrogenase: frmA; acetaldehyde dehydrogenase / alcohol dehydrogenase: adhE; alcohol dehydrogenase, propanol-preferring: adhT_1.
